Sulfur metabolism in Streptomyces griseus subsp. griseus NBRC 13350
Subsystem of KBase model GCF_000010605.1, a genome-scale metabolic model of Streptomyces griseus subsp. griseus NBRC 13350. It holds 3 reactions and 4 genes.
The model file names no subsystems; reactions are grouped by the subsystem or pathway that their identifiers have in BiGG, VMH, KEGG or MetaCyc, so a group may be only a fragment of its pathway.

1. AMP,sulfite:thioredoxin-disulfide oxidoreductase(adenosine-5'-phosphosulfate-forming), EC 1.8.4.10
   APS + trdrd => AMP + H+ + Sulfite + trdox  (cytosol)
   Genes: SGR_RS06810

2. adenosine 3',5'-bisphosphate,sulfite:oxidized-thioredoxin oxidoreductase (3'-phosphoadenosine-5'-phosphosulfate -forming), EC 1.8.4.8
   3-phosphoadenylylsulfate + trdrd => Adenosine 3-5-bisphosphate + H+ + Sulfite + trdox  (cytosol)
   Genes: SGR_RS06810

3. FMNH2-dependent monooxygenase (methanesulfonate), EC 1.14.14.34
   O2 + FMNH2 + methanesulfonate => H2O + FMN + Formaldehyde + H+ + Sulfite  (cytosol)
   Genes: SGR_RS31650 and SGR_RS20970 and SGR_RS04905